One subsystem of Enterobacter-Hormaechei (paromita98/RECONSTRUCTION-OF-GENOME-SCALE-METABOLIC-MODEL), a genome-scale metabolic model of Enterobacter hormaechei: 43 reactions and 18 genes.

- H2O + NADP + 2,5-Dioxopentanoate <-> 2 H+ + 2-Oxoglutarate + NADPH in the cytosol. 2,5-dioxopentanoate:NADP+ 5-oxidoreductase (EC 1.2.1.26), encoded by NZ_CP035385_1_1187028_1185559 or NZ_CP035385_1_2208877_2210373 or NZ_CP035385_1_2261572_2263008 or NZ_CP035385_1_2338195_2339535 or NZ_CP035385_1_2487326_2485905 or NZ_CP035385_1_3870163_3868730 or NZ_CP035385_1_4301117_4299681 or NZ_CP035385_1_4646031_4644496 or NZ_CP035385_1_571692_573056 or NZ_CP035385_1_590638_589175.
- NAD + Ethanol <-> H+ + NADH + Acetaldehyde in the cytosol. Ethanol:NAD+ oxidoreductase (EC 1.1.1.1), encoded by NZ_CP035385_1_2650316_2652928 or NZ_CP035385_1_4024958_4026064.
- H2O + NAD + Acetaldehyde -> 2 H+ + NADH + Acetate in the cytosol. Acetaldehyde:NAD+ oxidoreductase (EC 1.2.1.5), encoded by NZ_CP035385_1_1187031_1185580 or NZ_CP035385_1_2208877_2210373 or NZ_CP035385_1_2261572_2263008 or NZ_CP035385_1_2338195_2339535 or NZ_CP035385_1_2487353_2485905 or NZ_CP035385_1_3870163_3868730 or NZ_CP035385_1_4301117_4299681 or NZ_CP035385_1_4646031_4644496 or NZ_CP035385_1_571692_573056 or NZ_CP035385_1_590638_589175.
- ATP + CoA + Acetate -> PPi + H+ + AMP + Acetyl-CoA in the cytosol. Acetate:CoA ligase (AMP-forming) (EC 6.2.1.1), encoded by NZ_CP035385_1_349551_347596.
- ATP + Acetate -> PPi + Acetyl adenylate in the cytosol. ATP:acetate adenylyltransferase (EC 6.2.1.1), encoded by NZ_CP035385_1_349551_347596.
- CoA + Acetyl adenylate -> H+ + AMP + Acetyl-CoA in the cytosol. acetyl adenylate:CoA acetyltransferase (EC 6.2.1.1), encoded by NZ_CP035385_1_349551_347596.
- 2 H+ + NADH + beta-Alanine <-> H2O + NAD + 3-Aminopropanal in the cytosol. 3-aminopropanal:NAD+ oxidoreductase (EC 1.2.1.19, 1.5.1.35), encoded by NZ_CP035385_1_1187031_1185580 or NZ_CP035385_1_2208877_2210373 or NZ_CP035385_1_2261572_2263008 or NZ_CP035385_1_2487353_2485905 or NZ_CP035385_1_3870163_3868730 or NZ_CP035385_1_4301117_4299681 or NZ_CP035385_1_4646031_4644496 or NZ_CP035385_1_571692_573056 or NZ_CP035385_1_590638_589175.
- NAD + Glycerol <-> H+ + NADH + D-Glyceraldehyde in the cytosol. Glycerol:NAD+ oxidoreductase (EC 1.1.1.1), encoded by NZ_CP035385_1_2650316_2652928 or NZ_CP035385_1_4016296_4017114 or NZ_CP035385_1_4024958_4026064.
- H2O + NAD + D-Glyceraldehyde -> 2 H+ + NADH + Glycerate in the cytosol. D-Glyceraldehyde:NAD+ oxidoreductase (EC 1.2.1.3, 1.1.1.70), encoded by NZ_CP035385_1_1187028_1185559 or NZ_CP035385_1_2208877_2210373 or NZ_CP035385_1_2261572_2263008 or NZ_CP035385_1_2487326_2485905 or NZ_CP035385_1_3870163_3868730 or NZ_CP035385_1_4301117_4299681 or NZ_CP035385_1_4646031_4644496 or NZ_CP035385_1_571692_573056 or NZ_CP035385_1_590638_589175.
- H2O + NADP + 4-Aminobutanal -> 2 H+ + NADPH + GABA in the cytosol. 4-Aminobutyraldehyde:NAD+ oxidoreductase (EC 1.2.1.3, 1.1.1.70), encoded by NZ_CP035385_1_1187028_1185559 or NZ_CP035385_1_2208877_2210373 or NZ_CP035385_1_2261572_2263008 or NZ_CP035385_1_2487326_2485905 or NZ_CP035385_1_3870163_3868730 or NZ_CP035385_1_4301117_4299681 or NZ_CP035385_1_4646031_4644496 or NZ_CP035385_1_571692_573056 or NZ_CP035385_1_590638_589175.
- NAD + Retinol <-> H+ + NADH + Retinal in the cytosol. Retinol:NAD+ oxidoreductase (EC 1.1.1.1), encoded by NZ_CP035385_1_2650316_2652928 or NZ_CP035385_1_4024958_4026064.
- H+ + NADH + Propanal <-> NAD + Optal in the cytosol. Propane-1,3-diol:NAD+ 1-oxidoreductase (EC 1.1.1.1), encoded by NZ_CP035385_1_2650316_2652928 or NZ_CP035385_1_4024958_4026064 or NZ_CP035385_1_4749093_4750232.
- H2O + NAD + 4-Aminobutanal -> 2 H+ + NADH + GABA in the cytosol. 4-aminobutanal:NAD+ 1-oxidoreductase (EC 1.2.1.19, 1.5.1.35), encoded by NZ_CP035385_1_1187028_1185559 or NZ_CP035385_1_2208877_2210373 or NZ_CP035385_1_2261572_2263008 or NZ_CP035385_1_2487326_2485905 or NZ_CP035385_1_3870163_3868730 or NZ_CP035385_1_4301117_4299681 or NZ_CP035385_1_4646031_4644496 or NZ_CP035385_1_571692_573056 or NZ_CP035385_1_590638_589175.
- NAD + 2-phenylethanol <-> H+ + NADH + alpha-Tolualdehyde in the cytosol. Phenylethylalcohol:NAD+ oxidoreductase (EC 1.1.1.1), encoded by NZ_CP035385_1_2650316_2652928 or NZ_CP035385_1_4024958_4026064.
- H2O + NAD + Indoleacetaldehyde <-> 2 H+ + NADH + Indoleacetate in the cytosol. Indole-3-acetaldehyde:NAD+ oxidoreductase (EC 1.2.1.3, 1.1.1.70), encoded by NZ_CP035385_1_1187028_1185559 or NZ_CP035385_1_2208877_2210373 or NZ_CP035385_1_2261572_2263008 or NZ_CP035385_1_2487326_2485905 or NZ_CP035385_1_3870163_3868730 or NZ_CP035385_1_4301117_4299681 or NZ_CP035385_1_4646031_4644496 or NZ_CP035385_1_571692_573056 or NZ_CP035385_1_590638_589175.
- H2O + NAD + 2-Propyn-1-al <-> 2 H+ + NADH + Propynoate in the cytosol. 2-Propyn-1-al:NAD+ oxidoreductase (EC 1.2.1.3, 1.1.1.70), encoded by NZ_CP035385_1_1187028_1185559 or NZ_CP035385_1_2208877_2210373 or NZ_CP035385_1_2261572_2263008 or NZ_CP035385_1_2487326_2485905 or NZ_CP035385_1_3870163_3868730 or NZ_CP035385_1_4301117_4299681 or NZ_CP035385_1_4646031_4644496 or NZ_CP035385_1_571692_573056 or NZ_CP035385_1_590638_589175.
- 2 H2O + NAD + Glucurone -> 3 H+ + NADH + D-Glucarate in the cytosol. D-Glucuronolactone:NAD+ oxidoreductase (EC 1.2.1.3, 1.1.1.70), encoded by NZ_CP035385_1_1187028_1185559 or NZ_CP035385_1_2208877_2210373 or NZ_CP035385_1_2261572_2263008 or NZ_CP035385_1_2487326_2485905 or NZ_CP035385_1_3870163_3868730 or NZ_CP035385_1_4301117_4299681 or NZ_CP035385_1_4646031_4644496 or NZ_CP035385_1_571692_573056 or NZ_CP035385_1_590638_589175.
- H2O + NAD + 4-Trimethylammoniobutanal <-> 2 H+ + NADH + gamma-butyrobetaine in the cytosol. 4-Trimethylammoniobutanal:NAD+ 1-oxidoreductase (EC 1.2.1.47), encoded by NZ_CP035385_1_1187028_1185559 or NZ_CP035385_1_2208877_2210373 or NZ_CP035385_1_2261572_2263008 or NZ_CP035385_1_2487326_2485905 or NZ_CP035385_1_3870163_3868730 or NZ_CP035385_1_4301117_4299681 or NZ_CP035385_1_4646031_4644496 or NZ_CP035385_1_571692_573056 or NZ_CP035385_1_590638_589175.
- H2O + NAD + Protocatechuatealdehyde <-> 2 H+ + NADH + Homoprotocatechuate in the cytosol. 3,4-Dihydroxyphenylacetaldehyde:NAD+ oxidoreductase (EC 1.2.1.29), encoded by NZ_CP035385_1_1187031_1185580 or NZ_CP035385_1_2208877_2210373 or NZ_CP035385_1_2261572_2263008 or NZ_CP035385_1_2338195_2339535 or NZ_CP035385_1_2487353_2485905 or NZ_CP035385_1_3870163_3868730 or NZ_CP035385_1_4301126_4299681 or NZ_CP035385_1_4646031_4644496 or NZ_CP035385_1_571692_573056 or NZ_CP035385_1_590638_589175.
- H2O + NAD + 3-Oxo-2-methylpropanoate <-> 2 H+ + NADH + Methylmalonate in the cytosol. (S)-Methylmalonate semialdehyde:NAD+ oxidoreductase (EC 1.2.1.3, 1.1.1.70), encoded by NZ_CP035385_1_1187028_1185559 or NZ_CP035385_1_2208877_2210373 or NZ_CP035385_1_2261572_2263008 or NZ_CP035385_1_2487326_2485905 or NZ_CP035385_1_3870163_3868730 or NZ_CP035385_1_4301117_4299681 or NZ_CP035385_1_4646031_4644496 or NZ_CP035385_1_571692_573056 or NZ_CP035385_1_590638_589175.
- H2O + NAD + Imidazole acetaldehyde <-> 2 H+ + NADH + 4-Imidazoleacetate in the cytosol. Imidazole acetaldehyde:NAD+ oxidoreductase (EC 1.2.1.3, 1.1.1.70), encoded by NZ_CP035385_1_1187028_1185559 or NZ_CP035385_1_2208877_2210373 or NZ_CP035385_1_2261572_2263008 or NZ_CP035385_1_2487326_2485905 or NZ_CP035385_1_3870163_3868730 or NZ_CP035385_1_4301117_4299681 or NZ_CP035385_1_4646031_4644496 or NZ_CP035385_1_571692_573056 or NZ_CP035385_1_590638_589175.
- NAD + Tyrosol <-> H+ + NADH + 4-Hydroxyphenylacetaldehyde in the cytosol. 4-Hydroxyphenylethanol:NAD+ oxidoreductase (EC 1.1.1.1), encoded by NZ_CP035385_1_2650316_2652928 or NZ_CP035385_1_4024958_4026064.
- NAD + 5beta-Cholestane-3alpha,7alpha,26-triol <-> H+ + NADH + 3alpha,7alpha-Dihydroxy-5beta-cholestan-26-al in the cytosol. rxn03282 (EC 1.1.1.1), encoded by NZ_CP035385_1_2650316_2652928 or NZ_CP035385_1_4024958_4026064.
- H2O + NAD + 3alpha,7alpha-Dihydroxy-5beta-cholestan-26-al <-> 2 H+ + NADH + 3alpha,7alpha-Dihydroxy-5beta-cholestanate in the cytosol. 3alpha,7alpha-Dihydroxy-5beta-cholestan-26-al:NAD+ oxidoreductase (EC 1.2.1.3, 1.1.1.70), encoded by NZ_CP035385_1_1187028_1185559 or NZ_CP035385_1_2208877_2210373 or NZ_CP035385_1_2261572_2263008 or NZ_CP035385_1_2487326_2485905 or NZ_CP035385_1_3870163_3868730 or NZ_CP035385_1_4301117_4299681 or NZ_CP035385_1_4646031_4644496 or NZ_CP035385_1_571692_573056 or NZ_CP035385_1_590638_589175.
- NAD + 3,4-Dihydroxyphenylethyleneglycol <-> H+ + NADH + 3,4-Dihydroxymandelaldehyde in the cytosol. 3,4-Dihydroxyphenylethyleneglycol:NAD+ oxidoreductase (EC 1.1.1.1), encoded by NZ_CP035385_1_2650316_2652928 or NZ_CP035385_1_4024958_4026064.
- H2O + NAD + 3,4-Dihydroxymandelaldehyde <-> 2 H+ + NADH + Dihydroxymandelic acid in the cytosol. 3,4-Dihydroxymandelaldehyde:NAD+ oxidoreductase (EC 1.2.1.5), encoded by NZ_CP035385_1_1187031_1185580 or NZ_CP035385_1_2208877_2210373 or NZ_CP035385_1_2261572_2263008 or NZ_CP035385_1_2338195_2339535 or NZ_CP035385_1_2487353_2485905 or NZ_CP035385_1_3870163_3868730 or NZ_CP035385_1_4301117_4299681 or NZ_CP035385_1_4646031_4644496 or NZ_CP035385_1_571692_573056 or NZ_CP035385_1_590638_589175.
- H2O + NAD + 3-Methoxy-4-hydroxyphenylglycolaldehyde <-> 2 H+ + NADH + Vanillylmandelic acid in the cytosol. 3-Methoxy-4-hydroxyphenylglycolaldehyde:NAD+ oxidoreductase (EC 1.2.1.5), encoded by NZ_CP035385_1_1187031_1185580 or NZ_CP035385_1_2208877_2210373 or NZ_CP035385_1_2261572_2263008 or NZ_CP035385_1_2338195_2339535 or NZ_CP035385_1_2487353_2485905 or NZ_CP035385_1_3870163_3868730 or NZ_CP035385_1_4301117_4299681 or NZ_CP035385_1_4646031_4644496 or NZ_CP035385_1_571692_573056 or NZ_CP035385_1_590638_589175.
- H2O + NAD + 5-Hydroxyindoleacetaldehyde <-> 2 H+ + NADH + 5-Hydroxyindoleacetate in the cytosol. 5-Hydroxyindoleacetaldehyde:NAD+ oxidoreductase (EC 1.2.1.3, 1.1.1.70), encoded by NZ_CP035385_1_1187028_1185559 or NZ_CP035385_1_2208877_2210373 or NZ_CP035385_1_2261572_2263008 or NZ_CP035385_1_2487326_2485905 or NZ_CP035385_1_3870163_3868730 or NZ_CP035385_1_4301117_4299681 or NZ_CP035385_1_4646031_4644496 or NZ_CP035385_1_571692_573056 or NZ_CP035385_1_590638_589175.
- H2O + NAD + N4-Acetylaminobutanal <-> 2 H+ + NADH + 4-Acetamidobutanoate in the cytosol. N4-Acetylaminobutanal:NAD+ oxidoreductase (EC 1.2.1.3, 1.1.1.70), encoded by NZ_CP035385_1_1187028_1185559 or NZ_CP035385_1_2208877_2210373 or NZ_CP035385_1_2261572_2263008 or NZ_CP035385_1_2487326_2485905 or NZ_CP035385_1_3870163_3868730 or NZ_CP035385_1_4301117_4299681 or NZ_CP035385_1_4646031_4644496 or NZ_CP035385_1_571692_573056 or NZ_CP035385_1_590638_589175.
- H2O + NAD + 2-Chloroethanal <-> 2 H+ + NADH + Chloroacetic acid in the cytosol. Chloroacetaldehyde:NAD+ oxidoreductase (EC 1.2.1.3, 1.1.1.70), encoded by NZ_CP035385_1_1187028_1185559 or NZ_CP035385_1_2208877_2210373 or NZ_CP035385_1_2261572_2263008 or NZ_CP035385_1_2487326_2485905 or NZ_CP035385_1_3870163_3868730 or NZ_CP035385_1_4301117_4299681 or NZ_CP035385_1_4646031_4644496 or NZ_CP035385_1_571692_573056 or NZ_CP035385_1_590638_589175.
- NAD + Isoamyl alcohol <-> H+ + NADH + 3-Methylbutanal in the cytosol. 3-Methylbutanol:NAD(P) oxidoreductase (EC 1.1.1.1), encoded by NZ_CP035385_1_2650316_2652928 or NZ_CP035385_1_4024958_4026064.
- H2O + NAD + Perillaldehyde <-> 2 H+ + NADH + Perillic acid in the cytosol. Aldehyde:NAD+ oxidoreductase (EC 1.2.1.3, 1.1.1.70), encoded by NZ_CP035385_1_1187028_1185559 or NZ_CP035385_1_2208877_2210373 or NZ_CP035385_1_2261572_2263008 or NZ_CP035385_1_2487326_2485905 or NZ_CP035385_1_3870163_3868730 or NZ_CP035385_1_4301117_4299681 or NZ_CP035385_1_4646031_4644496 or NZ_CP035385_1_571692_573056 or NZ_CP035385_1_590638_589175.
- NAD + 1-Naphthalenemethanol <-> H+ + NADH + 1-Naphthaldehyde in the cytosol. 1-hydroxymethylnaphthalene:NAD+ oxidoreductase (EC 1.1.1.1), encoded by NZ_CP035385_1_2650316_2652928 or NZ_CP035385_1_4024958_4026064.
- NAD + (2-Naphthyl)methanol <-> H+ + NADH + 2-Naphthaldehyde in the cytosol. (2-naphthyl)methanol:NAD+ oxidoreductase (EC 1.1.1.1), encoded by NZ_CP035385_1_2650316_2652928 or NZ_CP035385_1_4024958_4026064.
- H+ + NADH + Chloral hydrate -> H2O + NAD + Trichloroethanol in the cytosol. Trichloroethanol:NAD+ oxidoreductase (EC 1.1.1.1), encoded by NZ_CP035385_1_2650316_2652928 or NZ_CP035385_1_4024958_4026064.
- H2O + NAD + octanal <-> 2 H+ + NADH + octanoate in the cytosol. 1-octanal dehydrogenase (NAD+) (EC 1.2.1.3, 1.1.1.70), encoded by NZ_CP035385_1_1187028_1185559 or NZ_CP035385_1_2208877_2210373 or NZ_CP035385_1_2261572_2263008 or NZ_CP035385_1_2487326_2485905 or NZ_CP035385_1_3870163_3868730 or NZ_CP035385_1_4301117_4299681 or NZ_CP035385_1_4646031_4644496 or NZ_CP035385_1_571692_573056 or NZ_CP035385_1_590638_589175.
- H2O + NAD + 1-Octanal <-> 2 H+ + NADH + octanoate in the cytosol. fatty aldehyde dehydrogenase (EC 1.2.1.3, 1.1.1.70), encoded by NZ_CP035385_1_1187028_1185559 or NZ_CP035385_1_2208877_2210373 or NZ_CP035385_1_2261572_2263008 or NZ_CP035385_1_2487326_2485905 or NZ_CP035385_1_3870163_3868730 or NZ_CP035385_1_4301117_4299681 or NZ_CP035385_1_4646031_4644496 or NZ_CP035385_1_571692_573056 or NZ_CP035385_1_590638_589175.
- H+ + NADH + Aldophosphamide <-> NAD + Alcophosphamide in the cytosol. alcophosphamide:NAD+ oxidoreductase (EC 1.1.1.1), encoded by NZ_CP035385_1_2650316_2652928 or NZ_CP035385_1_4024958_4026064.
- NAD + 2-Phenyl-1,3-propanediol monocarbamate <-> H+ + NADH + 3-Carbamoyl-2-phenylpropionaldehyde in the cytosol. 2-phenyl-1,3-propanediol monocarbamate:NAD+ oxidoreductase (EC 1.1.1.1), encoded by NZ_CP035385_1_2650316_2652928 or NZ_CP035385_1_4024958_4026064.
- NAD + 4-Hydroxy-5-phenyltetrahydro-1,3-oxazin-2-one <-> H+ + NADH + 5-Phenyl-1,3-oxazinane-2,4-dione in the cytosol. 4-hydroxy-5-phenyltetrahydro-1,3-oxazin-2-one:NAD+ oxidoreductase (EC 1.1.1.1), encoded by NZ_CP035385_1_2650316_2652928 or NZ_CP035385_1_4024958_4026064.
- NAD + trans-3-Chloro-2-propene-1-ol <-> H+ + NADH + 3-Chloroallyl aldehyde in the cytosol. trans-3-Chloro-2-propene-1-ol:NAD+ oxidoreductase (EC 1.1.1.1), encoded by NZ_CP035385_1_2650316_2652928 or NZ_CP035385_1_4024958_4026064.
- NAD + cis-3-Chloro-2-propene-1-ol <-> H+ + NADH + cis-3-Chloroallyl aldehyde in the cytosol. cis-3-Chloro-2-propene-1-ol:NAD+ oxidoreductase (EC 1.1.1.1), encoded by NZ_CP035385_1_2650316_2652928 or NZ_CP035385_1_4024958_4026064.
- H2O + NAD + 3-Butyn-1-al <-> 2 H+ + NADH + 3-Butynoate in the cytosol. 3-Butyn-1-al:NAD+ oxidoreductase (EC 1.2.1.3, 1.1.1.70), encoded by NZ_CP035385_1_1187028_1185559 or NZ_CP035385_1_2208877_2210373 or NZ_CP035385_1_2261572_2263008 or NZ_CP035385_1_2487326_2485905 or NZ_CP035385_1_3870163_3868730 or NZ_CP035385_1_4301117_4299681 or NZ_CP035385_1_4646031_4644496 or NZ_CP035385_1_571692_573056 or NZ_CP035385_1_590638_589175.

Genes: NZ_CP035385_1_349551_347596, NZ_CP035385_1_1187028_1185559, NZ_CP035385_1_2208877_2210373, NZ_CP035385_1_2261572_2263008, NZ_CP035385_1_2338195_2339535, NZ_CP035385_1_2487326_2485905, NZ_CP035385_1_3870163_3868730, NZ_CP035385_1_4301117_4299681, NZ_CP035385_1_4646031_4644496, NZ_CP035385_1_571692_573056, NZ_CP035385_1_590638_589175, NZ_CP035385_1_1187031_1185580, NZ_CP035385_1_2487353_2485905, NZ_CP035385_1_2650316_2652928, NZ_CP035385_1_4024958_4026064, NZ_CP035385_1_4016296_4017114, NZ_CP035385_1_4749093_4750232, NZ_CP035385_1_4301126_4299681

Subsystem: ethanol degradation II